# De Novo Triacylglycerol Biosynthesis TG(22:0/16:0/18:3(6Z,9Z,12Z)) (SMP0019533, PW020408)

Organism: Homo sapiens
Category: Metabolic

## Description
A triglyceride (TG, triacylglycerol, TAG, or triacylglyceride) is an ester derived from glycerol and three fatty acids. Triglycerides are the main constituents of body fat in humans and other animals, as well as vegetable fat. They are also present in the blood to enable the bidirectional transference of adipose fat and blood glucose from the liver, and are a major component of human skin oils. (Wikipedia) De novo biosynthesis of triglycerides is also known as the phosphatidic acid pathway, and it is mainly associated with the liver and adipose tissue. All membrane-localized enzymes are coloured dark green in the image. First, dihydroxyacetone phosphate (or glycerone phosphate) from glycolysis is used by the cytosolic enzyme glycerol-3-phosphate dehydrogenase [NAD(+)] to synthesize sn-glycerol 3-phosphate. Second, the mitochondrial outer membrane enzyme glycerol-3-phosphate acyltransferase esterifies an acyl-group to the sn-1 position of sn-glycerol 3-phosphate to form 1-acyl-sn-glycerol 3-phosphate (lysophosphatidic acid or LPA). The next three steps are localized to the endoplasmic reticulum membrane. The enzyme 1-acyl-sn-glycerol-3-phosphate acyltransferase converts LPA into phosphatidic acid (1,2-diacyl-sn-glycerol 3-phosphate) by esterifying an acyl-group to the sn-2 position of the glycerol backbone. Next, magnesium-dependent phosphatidate phosphatase catalyzes the conversion of phosphatidic acid into diacylglycerol. Last, the enzyme diacylglycerol O-acyltransferase synthesizes triacylglycerol from diacylglycerol and a fatty acyl-CoA.

## Proteins
Glycerol-3-phosphate acyltransferase 1, mitochondrial (GPAM, Q9HCL2); Glycerol-3-phosphate dehydrogenase [NAD(+)], cytoplasmic (GPD1, P21695); 1-acyl-sn-glycerol-3-phosphate acyltransferase alpha (AGPAT1, Q99943); Diacylglycerol O-acyltransferase 1 (DGAT1, O75907); Phosphatidate phosphatase LPIN1 (LPIN1, Q14693)

## Metabolites
Coenzyme A; DG(22:0/16:0/0:0); Dihydroxyacetone phosphate; Docosanoyl-CoA; Glycerol 3-phosphate; Hydrogen Ion; LPA(22:0/0:0); NAD; NADH; PA(22:0/16:0); Palmityl-CoA; Phosphate; TG(22:0/16:0/18:3(6Z,9Z,12Z)); Water; gamma-Linolenoyl-CoA

## Reactions and transport
1. NADH + Dihydroxyacetone phosphate + Hydrogen Ion => NAD + Glycerol 3-phosphate; catalysed by Glycerol-3-phosphate dehydrogenase [NAD(+)], cytoplasmic (GPD1)
2. Docosanoyl-CoA + Glycerol 3-phosphate => Coenzyme A + LPA(22:0/0:0); catalysed by Glycerol-3-phosphate acyltransferase 1, mitochondrial (GPAM)
3. Palmityl-CoA + LPA(22:0/0:0) => Coenzyme A + PA(22:0/16:0); catalysed by 1-acyl-sn-glycerol-3-phosphate acyltransferase alpha (AGPAT1)
4. Water + PA(22:0/16:0) => DG(22:0/16:0/0:0) + Phosphate; catalysed by Phosphatidate phosphatase LPIN1 (LPIN1)
5. DG(22:0/16:0/0:0) + gamma-Linolenoyl-CoA => Coenzyme A + TG(22:0/16:0/18:3(6Z,9Z,12Z)); catalysed by Diacylglycerol O-acyltransferase 1 (DGAT1)

## Linked pathways
Glycolysis via Dihydroxyacetone phosphate

## References
PMID 18238778, PMID 21873652, PMID 16214399, PMID 8944226, PMID 24549054, PMID 7772607, PMID 14702039, PMID 17974005